One subsystem of Path2Models BMID000000140694, a genome-scale metabolic model of Gemmatimonas aurantiaca (strain T-27 / DSM 14586 / JCM 11422 / NBRC 100505): 3 reactions and 6 genes.
The model assigns no subsystems; reactions are grouped by the KEGG pathway of their KEGG reaction, so a group may be only a fragment of its pathway. Arrows are two-way because the pipeline did not curate directions.

1. D-alanine:D-alanine ligase (ADP-forming), EC 6.3.2.4
   H(+) + D-alanyl-D-alanine + ADP + phosphate ⇌ 2 D-alanine zwitterion + ATP  (intracellular)
   Genes: GAU_3895 or MetaCyc_GI3W_3949_MONOMER

2. D-Alanine:2-oxoglutarate aminotransferase, EC 2.6.1.21
   pyruvate + D-glutamate ⇌ D-alanine zwitterion + 2-oxoglutarate  (intracellular)
   Genes: GAU_2719 or MetaCyc_GI3W_2772_MONOMER

3. alanine racemase, EC 5.1.1.1
   D-alanine zwitterion ⇌ L-alanine zwitterion  (intracellular)
   Genes: GAU_1449 or MetaCyc_GI3W_1469_MONOMER

Subsystem: D-Alanine metabolism